NAD metabolism in Yersinia pseudotuberculosis B 7195
Subsystem of AGORA2 Yersinia pseudotuberculosis B 7195, a genome-scale metabolic model of Yersinia pseudotuberculosis B 7195, version 2.01. It holds 20 reactions and 25 genes.

1. L-aspartate oxidase, EC 1.4.3.16
   L-aspartate + H2O + O2 → Hydrogen peroxide + Ammonium + Oxaloacetate  (cytosol)
   Genes: WP_002217781.1 or QZ51_RS12955

2. L-aspartate oxidase, EC 1.4.3.16
   L-aspartate + Fumarate → H+ + Iminoaspartate + Succinate  (cytosol)

3. quinolinate synthase, EC 4.1.99.-
   Dihydroxyacetone phosphate + Iminoaspartate → 2 H2O + phosphate + quinolinate(2-)  (cytosol)
   Genes: 1324587.3.4210.peg

4. Nicotinate-Nucleotide Diphosphorylase (Carboxylating), EC 2.4.2.19
   2 H+ + 5-Phospho-alpha-D-ribose 1-diphosphate + quinolinate(2-) → CO2 + Nicotinate D-ribonucleotide + Diphosphate  (cytosol)
   Genes: 1324587.3.1768.peg

5. Nicotinate-Nucleotide Adenylyltransferase, EC 2.7.7.1, 2.7.7.18
   ATP + H+ + Nicotinate D-ribonucleotide → Deamino-NAD+ + Diphosphate  (cytosol)
   Genes: 1324587.3.373_4.peg

6. NAD synthase (nh3), EC 6.3.1.5, 6.3.5.1
   ATP + Deamino-NAD+ + Ammonium → AMP + H+ + NAD+ + Diphosphate  (cytosol)
   Genes: 1324587.3.3981.peg

7. NAD Synthase (Glutamine-Hydrolysing), EC 6.3.5.1
   ATP + Deamino-NAD+ + L-glutamine + H2O → AMP + L-glutamate + H+ + NAD+ + Diphosphate  (cytosol)
   Genes: QZ51_RS18880 or WP_011192822.1

8. Deamino-NAD+ Nucleotidohydrolase, EC 3.6.1.9
   Deamino-NAD+ + H2O ⇌ AMP + 2 H+ + Nicotinate D-ribonucleotide  (cytosol)
   Genes: EL213_RS00630

9. Nicotinate-nucleotide dimethylbenzimidazole phosphoribosyltransferase, EC 2.4.2.21
   5,6-Dimethylbenzimidazole + Nicotinate D-ribonucleotide → N1-(5-Phospho-alpha-D-ribosyl)-5,6-dimethylbenzimidazole + H+ + Nicotinate  (cytosol)

10. NAPRTase, EC 2.4.2.11
   H+ + Nicotinate + 5-Phospho-alpha-D-ribose 1-diphosphate → Nicotinate D-ribonucleotide + Diphosphate  (cytosol)
   Genes: QZ51_RS02335 or pncB

11. nucleotide phosphatase, EC 2.4.2.1
   H+ + Nicotinate + alpha-D-Ribose 1-phosphate ⇌ Nicotinate D-ribonucleoside + phosphate  (cytosol)
   Genes: QZ51_RS00680 or (xapA or WP_032466084.1)

12. L-aspartate oxidase, EC 1.4.3.16
   L-aspartate + O2 → Hydrogen peroxide + H+ + Iminoaspartate  (cytosol)
   Genes: 1324587.3.2728.peg

13. NAD diphosphatase, EC 3.6.1.22, 3.6.1.9
   H2O + NAD+ → AMP + 2 H+ + NMN  (cytosol)
   Genes: EL213_RS00630

14. nicotinamide-nucleotide adenylyltransferase, EC 2.7.7.1, 2.7.7.18
   ATP + H+ + NMN → NAD+ + Diphosphate  (cytosol)
   Genes: QZ51_RS00660 or QZ51_RS01750

15. NMN phosphatase, EC 3.1.3.2
   ADP + H+ + NMN → ATP + N-Ribosylnicotinamide  (cytosol)
   Genes: QZ51_RS00660 or QZ51_RS15750

16. Purine-Nucleoside Phosphorylase, EC 2.4.2.-, 2.4.2.1
   phosphate + N-Ribosylnicotinamide ⇌ H+ + Nicotinamide + alpha-D-Ribose 1-phosphate  (cytosol)
   Genes: QZ51_RS00680 or (xapA or WP_032466084.1)

17. nicotinamidase, EC 3.5.1.19
   H2O + Nicotinamide → Nicotinate + Ammonium  (cytosol)
   Genes: QZ51_RS16515

18. NAD Kinase, EC 2.7.1.23
   ATP + NAD+ → ADP + H+ + NADP+  (cytosol)
   Genes: QZ51_RS01980

19. NAD kinase (dTTP), EC 2.7.1.23
   dTTP + NAD+ → dTDP + H+ + NADP+  (cytosol)
   Genes: QZ51_RS01980

20. NAD(P) transhydrogenase (B-specific), EC 1.6.1.1
   NAD+ + NADPH ⇌ NADH + NADP+  (cytosol)
   Genes: (QZ51_RS02180 or sthA) or QZ51_RS04990 or (QZ51_RS04985 or WP_038823124.1)

Genes: WP_002217781.1, QZ51_RS12955, 1324587.3.2728.peg, EL213_RS00630, QZ51_RS01980, 1324587.3.3981.peg, QZ51_RS18880, WP_011192822.1, QZ51_RS02335, pncB, QZ51_RS00660, QZ51_RS01750, QZ51_RS15750, QZ51_RS16515, 1324587.3.373_4.peg, 1324587.3.1768.peg, QZ51_RS00680, xapA, WP_032466084.1, 1324587.3.4210.peg, QZ51_RS02180, sthA, QZ51_RS04990, QZ51_RS04985, WP_038823124.1